Iron uptake and metabolism in an organism or community that the file does not name
Subsystem of SRR9206305.asm1 (Gibbons-Lab/2021_microbiome_course_data), a genome-scale metabolic model of an organism or community that the file does not name. It holds 8 reactions and 4 genes.
The model file names no subsystems; reactions are grouped by the subsystem or pathway that their identifiers have in BiGG, VMH, KEGG or MetaCyc, so a group may be only a fragment of its pathway.

- Carboxymycobactin T (R=8 carbon, final carbon is carboxyl group) [cytosol] + H+ [periplasm] → Carboxymycobactin T (R=8 carbon, final carbon is carboxyl group) [periplasm] + H+ [cytosol]. Carboxymycobactin secretion  to periplasm, no gene assigned.
- Carboxymycobactin T (R=8 carbon, final carbon is carboxyl group) [periplasm] + H+ [periplasm] → Carboxymycobactin T (R=8 carbon, final carbon is carboxyl group) [extracellular space] + H+ [cytosol]. Carboxymycobactin secretion  to extracellular, no gene assigned.
- ATP [cytosol] + Fe(III)dicitrate [periplasm] + H2O [cytosol] → ADP [cytosol] + Fe(III)dicitrate [cytosol] + H+ [cytosol] + Phosphate [cytosol]. Iron transport from ferric dicitrate via ABC system  periplasm, encoded by k141_172_38 and k141_253_28.
- 2 Citrate + Iron (Fe3+) ⇌ Fe(III)dicitrate in the cytosol. Ferric dicitrate chelation, spontaneous (no gene).
- Ferrypyoverdine P putida KT2440 specific [extracellular space] + H+ [periplasm] → Ferrypyoverdine P putida KT2440 specific [periplasm] + H+ [cytosol]. Ferrypioverdine  Pputida specific  Ton dependent transport, no gene assigned.
- 2 Ferrypyoverdine P putida KT2440 specific + Reduced pyrroloquinoline-quinone ⇌ 2 Fe2+ + 2 H+ + Pyrroloquinoline-quinone + 2 Pyoverdine P putida specific in the periplasm. Ferrypyoverdine  dissociation reduction  Pputida specific, no gene assigned.
- ATP [cytosol] + H2O [cytosol] + Pyoverdine P putida specific [periplasm] → ADP [cytosol] + H+ [cytosol] + Phosphate [cytosol] + Pyoverdine P putida specific [extracellular space]. Pyoverdine export system, encoded by k141_166_36 and k141_16_23.
- Iron (Fe3+) + Pyoverdine P putida specific ⇌ Ferrypyoverdine P putida KT2440 specific in the extracellular space. Ferripyoverdine complex formation  P putida KT2440 specific, spontaneous (no gene).